Folate biosynthesis in Gardnerella vaginalis
Subsystem of 2702.148 (emmamglass/bacterialvaginosis_interactions), a genome-scale metabolic model of Gardnerella vaginalis. It holds 11 reactions and 7 genes.
The model file names no subsystems; reactions are grouped by the subsystem or pathway that their identifiers have in BiGG, VMH, KEGG or MetaCyc, so a group may be only a fragment of its pathway.
Identifiers like roa:Pd630_LPD03332 are KEGG genes, often of other species, which seem to stand in for this genome's matching genes.

- L-Glutamine + Chorismate <=> ADC + L-Glutamate in the cytosol. Aminodeoxychorismate Synthase (EC 2.6.1.85), encoded by roa:Pd630_LPD03332.
- ATP + L-Glutamate + Dihydropteroate => ADP + Phosphate + H+ + Dihydrofolate in the cytosol. 7,8-dihydrofolate synthetase (EC 6.3.2.12, 6.3.2.17), encoded by gva:HMPREF0424_0464.
- H2O + GTP => Formamidopyrimidine nucleoside triphosphate + H+ in the cytosol. Gtp 8,9-Hydrolase (EC 3.5.4.16), encoded by fmo:C4N19_01830.
- H2O + Formamidopyrimidine nucleoside triphosphate <=> 2,5-Diaminopyrimidine nucleoside triphosphate + Formate + H+ in the cytosol. Formamidopyrimidine Nucleoside Triphosphate Amidohydrolase (EC 3.5.4.16), encoded by fmo:C4N19_01830.
- 2,5-Diaminopyrimidine nucleoside triphosphate <=> 2,5-Diamino-6-(5'-triphosphoryl-3',4'-trihydroxy-2'-oxopentyl)- amino-4-oxopyrimidine in the cytosol. 2,5-Diaminopyrimidine Nucleoside Triphosphate Mutase (EC 3.5.4.16), encoded by fmo:C4N19_01830.
- 2,5-Diamino-6-(5'-triphosphoryl-3',4'-trihydroxy-2'-oxopentyl)- amino-4-oxopyrimidine => 7,8-Dihydroneopterin 3'-triphosphate + H2O in the cytosol. 2-Amino-4-Hydroxy-6-(Erythro-1,2,3-Trihydroxypropyl) Dihydropteridine Triphosphate Hydrolase (EC 3.5.4.16), encoded by fmo:C4N19_01830.
- H2O + GTP => 8-amino-2,12,12-trihydroxy-4,4a,5a,6,9,10,11,11a,12,12a-decahydro-[1,3,2]dioxaphosphinino[4',5':5,6]pyrano[3,2-g]pteridine 2-oxide + PPi + H+ in the cytosol. Molybdenum Cofactor Biosynthesis Protein 1 (EC 4.1.99.18), encoded by mtuh:I917_06110.
- Dihydroneopterin <=> Glycolaldehyde + 6-hydroxymethyl dihydropterin in the cytosol. Dihydroneopterin Aldolase (EC 4.1.2.25), encoded by gvg:HMPREF0421_20443.
- 6-hydroxymethyl dihydropterin + ATP <=> AMP + 2-Amino-4-hydroxy-6-hydroxymethyl-7-8-dihydropteridinediphosphate + 2 H+ in the cytosol. 2-amino-4-hydroxy-6-hydroxymethyldihydropteridine diphosphokinase (EC 2.7.6.3), encoded by gva:HMPREF0424_0664 or gvg:HMPREF0421_20443.
- ABEE + 2-Amino-4-hydroxy-6-hydroxymethyl-7-8-dihydropteridinediphosphate => PPi + Dihydropteroate in the cytosol. (2-amino-4-hydroxy-7,8-dihydropteridin-6-yl)methyl-diphosphate:4-aminobenzoate 2-amino-4-hydroxydihydropteridine-6-methenyltransferase (EC 2.5.1.15), encoded by gva:HMPREF0424_0665.
- ABEE + 6-hydroxymethyl dihydropterin <=> H2O + Dihydropteroate in the cytosol. 2-Amino-4-hydroxy-6-hydroxymethyl-7,8-dihydropteridine:4- (EC 2.5.1.15), encoded by gva:HMPREF0424_0665.

Genes: gva:HMPREF0424_0464, gva:HMPREF0424_0664, gvg:HMPREF0421_20443, gva:HMPREF0424_0665, roa:Pd630_LPD03332, fmo:C4N19_01830, mtuh:I917_06110